Biotin metabolism in an organism or community that the file does not name
Subsystem of panAcinetobacter_haemolyticus (opencobra/cobratoolbox), a genome-scale metabolic model of an organism or community that the file does not name. It holds 16 reactions and 10 genes.

- L-alanine + H+ + Pimeloyl-CoA <-> 8-Amino-7-oxononanoate + CO2 + CoA in the cytosol. 8-amino-7-oxononanoate synthase (EC 2.3.1.47), encoded by g.31235.CDS.2803.
- 8-Amino-7-oxononanoate + S-Adenosyl-L-methionine <-> S-Adenosyl-4-methylthio-2-oxobutanoate + 7,8-Diaminononanoate in the cytosol. adenosylmethionine-8-amino-7-oxononanoate transaminase (EC 2.6.1.62), encoded by 1217986.3.peg.2851.
- ATP + CO2 + 7,8-Diaminononanoate -> ADP + Dethiobiotin + 3 H+ + phosphate in the cytosol. dethiobiotin synthase (EC 6.3.3.3), encoded by 1217986.3.peg.2848.
- S-Adenosyl-L-methionine + Dethiobiotin + Sulfur -> Biotin + 5-Deoxyadenosine + H+ + L-methionine in the cytosol. Biotin synthase (EC 2.8.1.6), encoded by 1217986.3.peg.2152.
- L-alanine + H+ + Pimeloyl-ACP <-> 8-Amino-7-oxononanoate + acyl carrier protein + CO2 in the cytosol. 8-amino-7-oxononanoate synthase (pimeloyl-ACP) (EC 2.3.1.47), encoded by 1217986.3.peg.2850.
- Biotinyl-5-AMP + Diphosphate -> ATP + Biotin + H+ in the cytosol. biotin-[acetyl-CoA-carboxylase] ligase, irreversible, encoded by g.31235.CDS.2861.
- Holocarboxylase (biotin covalent bound to Lys residue of apoC) + ATP + Bicarbonate -> ADP + Carboxybiotin-carboxyl-carrier protein + H+ + phosphate in the cytosol. biotin-carboxyl-carrier-protein:carbon-dioxide ligase (ADP-forming), encoded by g.31235.CDS.2015 and g.31235.CDS.2861 and g.31235.CDS.2255 and g.31235.CDS.2861.
- H+ + Malonyl-[acyl-carrier protein] + Malonyl-CoA methyl ester -> 3-ketoglutaryl-ACP methyl ester + CO2 + CoA in the cytosol. Malonyl-CoA condensation catalyzed by FabH, encoded by 1217986.3.peg.2849.
- 3-ketoglutaryl-ACP methyl ester + H+ + NADPH -> 3-hydroxyglutaryl-ACP methyl ester + NADP+ in the cytosol. 3-ketoacyl-ACP-reductase (FabG), encoded by 1217986.3.peg.2849.
- 3-hydroxyglutaryl-ACP methyl ester -> Enoylglutaryl-ACP methyl ester + H2O in the cytosol. 3-hydroxyacyl-ACP-dehydratase (FabZ), encoded by 1217986.3.peg.2849.
- Enoylglutaryl-ACP methyl ester + H+ + NADPH -> Glutaryl-ACP methyl ester + NADP+ in the cytosol. Enoyl-ACP-reductase (FabI), encoded by 1217986.3.peg.2849.
- Glutaryl-ACP methyl ester + H+ + Malonyl-[acyl-carrier protein] -> 3-ketopimeloyl-ACP methyl ester + acyl carrier protein + CO2 in the cytosol. Glutaryl-ACP condensation catalyzed by FabB or FabF, encoded by 1217986.3.peg.2849.
- 3-ketopimeloyl-ACP methyl ester + H+ + NADPH -> 3-hydroxypimeloyl-ACP methyl ester + NADP+ in the cytosol. 3-ketoacyl-ACP-reductase (FabG), encoded by 1217986.3.peg.2849.
- 3-hydroxypimeloyl-ACP methyl ester -> Enoylpimeloyl-ACP methyl ester + H2O in the cytosol. 3-hydroxyacyl-ACP-dehydratase (FabZ), encoded by 1217986.3.peg.2849.
- Enoylpimeloyl-ACP methyl ester + H+ + NADPH -> NADP+ + Pimeloyl-ACP methyl ester in the cytosol. Enoyl-ACP-reductase (FabI), encoded by 1217986.3.peg.2849.
- H2O + Pimeloyl-ACP methyl ester -> H+ + methanol + Pimeloyl-ACP in the cytosol. Cleavage of ester from pimeloyl-ACP methyl ester (BioH), encoded by 1217986.3.peg.2852.